One subsystem of 438033.10 (emmamglass/ProbioticsAndWomensHealth), a genome-scale metabolic model of Ruminococcus gauvreauii: 6 reactions and 12 genes.
The model file names no subsystems; reactions are grouped by the subsystem or pathway that their identifiers have in BiGG, VMH, KEGG or MetaCyc, so a group may be only a fragment of its pathway.
The model names genes by KEGG entries, such as blau:DQQ01_01945. These are probably homologs, not this organism's own genes.

- UDP-N-acetylmuramoyl-L-alanyl-D-glutamyl-L-lysine + ATP + Ala-Ala ⇌ UDP-N-acetylmuramoyl-L-alanyl-D-glutamyl-L-lysyl-D-alanyl-D-alanine + ADP + Phosphate + H+ in the cytosol. Udp-N-Acetylmuramoyl-L-Alanyl-D-Glutamyl-L-Lysine:Alanyl-D-Alanine Ligase (Adp-Forming) (EC 6.3.2.10), encoded by blau:DQQ01_01945 or dsf:UWK_01734 or hmo:HM1_1592 or slac:SKTS_14590 or halk:CUU95_12670.
- Bactoprenyl diphosphate + H2O → Phosphate + 2 H+ + Undecaprenylphosphate in the cytosol. Undecaprenyl-diphosphate phosphohydrolase (EC 3.6.1.27), encoded by sgo:SGO_1663 or blab:EYS05_02845 or byl:A4V09_07730.
- UDPMurAc(oyl-L-Ala-D-gamma-Glu-L-Lys-D-Ala-D-Ala) + Undecaprenylphosphate ⇌ MurAc(oyl-L-Ala-D-gamma-Glu-L-Lys-D-Ala-D-Ala)-diphospho- undecaprenol + UMP in the cytosol. Udpmurac(Oyl-L-Ala-D-Gamma-Glu-L-Lys-D-Ala-D-Ala):Undecaprenyl-Phosphate Phospho-N-Acetylmuramoyl-Pentapeptide-Transferase (EC 2.7.8.13), encoded by byl:A4V09_10850 or csci:HDCHBGLK_03441.
- Undecaprenylphosphate + UDP-N-acetylmuramoyl-L-alanyl-D-glutamyl-6-carboxy-L-lysyl-D-alanyl- D-alanine ⇌ UMP + Undecaprenyl-diphospho-N-acetylmuramoyl-L-alanyl-D-glutamyl-meso-2-6-diaminopimeloyl-D-alanyl-D-alanine in the cytosol. Udp-N-Acetylmuramoyl-L-Alanyl-Gamma-D-Glutamyl-Meso-2,6-Diaminopimeloyl-D-Alanyl-D-Alanine:Undecaprenyl-Phosphate Phospho-N-Acetylmuramoyl-Pentapeptide-Transferase (EC 2.7.8.13), encoded by byl:A4V09_10850 or csci:HDCHBGLK_03441.
- Undecaprenyl-diphospho-N-acetylmuramoyl-L-alanyl-D-glutamyl-meso-2-6-diaminopimeloyl-D-alanyl-D-alanine + UDP-N-acetylglucosamine ⇌ Undecaprenyl-diphospho-N-acetylmuramoyl--N-acetylglucosamine-L-ala-D-glu-meso-2-6-diaminopimeloyl-D-ala-D-ala + UDP in the cytosol. Udp-N-Acetyl-D-Glucosamine:Undecaprenyl-Diphospho-N-Acetylmuramoyl-L-Alanyl-Gamma-D-Glutamyl-Meso-2,6-Diaminopimeloyl-D-Alanyl-D-Alanine 4-Beta-N-Acetylglucosaminlytransferase (EC 2.4.1.227), encoded by blau:DQQ01_02090 or lxy:O159_16300.
- MurAc(oyl-L-Ala-D-gamma-Glu-L-Lys-D-Ala-D-Ala)-diphospho- undecaprenol + UDP-N-acetylglucosamine ⇌ Undecaprenyl-diphospho-N-acetylmuramoyl-(N-acetylglucosamine)-L-alanyl-gamma-D-glutamyl-L-lysyl-D-alanyl-D-alanine + UDP in the cytosol. Udp-N-Acetyl-D-Glucosamine:N-Acetyl-Alpha-D-Muramyl(Oyl-L-Ala-Gamma-D-Glu-L-Lys-D-Ala-D-Ala)-Diphosphoundecaprenol 4-Beta-N-Acetylglucosaminlytransferase (EC 2.4.1.227), encoded by blau:DQQ01_02090 or lxy:O159_16300.

Genes: blau:DQQ01_02090, lxy:O159_16300, blau:DQQ01_01945, dsf:UWK_01734, hmo:HM1_1592, slac:SKTS_14590, halk:CUU95_12670, sgo:SGO_1663, blab:EYS05_02845, byl:A4V09_07730, byl:A4V09_10850, csci:HDCHBGLK_03441

Subsystem: Peptidoglycan biosynthesis